SRR9221937.asm1 (Gibbons-Lab/2021_microbiome_course_data): D-Arginine and D-ornithine metabolism
Organism: an organism or community that the file does not name
5 reactions and 6 genes.
The model file names no subsystems; reactions are grouped by the subsystem or pathway that their identifiers have in BiGG, VMH, KEGG or MetaCyc, so a group may be only a fragment of its pathway.

reaction | equation | compartment | EC | gene rule | PMID
ORNR | Ornithine => D-Ornithine | cytosol | - | k141_237_8 | -
O45AM | D-Ornithine => (2R,4S)-2,4-diaminopentanoate + H+ | cytosol | - | k141_237_11 and k141_237_12 | -
DOP1 | (2R,4S)-2,4-diaminopentanoate + H2O + NADP+ => 2-amino-4-oxopentanoate + NADPH + Ammonium | cytosol | - | k141_237_15 | -
A24T | 2-amino-4-oxopentanoate + CoA => Acetyl-CoA + D-Alanine | cytosol | - | k141_237_13 and k141_237_14 | -
DOP2 | (2R,4S)-2,4-diaminopentanoate + H2O + NAD+ => 2-amino-4-oxopentanoate + NADH + Ammonium | cytosol | - | k141_237_15 | -